Pyruvate metabolism in Bordetella bronchiseptica (strain MO149)
Subsystem of Path2Models BMID000000142298, a genome-scale metabolic model of Bordetella bronchiseptica (strain MO149). It holds 41 reactions and 88 genes.
The model assigns no subsystems; reactions are grouped by the KEGG pathway of their KEGG reaction, so a group may be only a fragment of its pathway. Arrows are two-way because the pipeline did not curate directions.

1. Acetyl-CoA:acetyl-CoA C-acetyltransferase (MNXR341_i), EC 2.3.1.16, 2.3.1.9
   CoA + acetoacetyl-CoA(4-) ⇌ 2 acetyl-CoA(4-)  (intracellular)
   Genes: BN115_0521 or BN115_0587 or BN115_0639 or BN115_1697 or BN115_1787 or BN115_2011 or BN115_2369 or BN115_3270 or BN115_3932 or BN115_4604
   KEGG R00238

2. acetyl-CoA:enzyme N6-(dihydrolipoyl)lysine S-acetyltransferase (MNXR15075_i), EC 2.3.1.12
   dihydrolipoylprotein + acetyl-CoA(4-) ⇌ CoA + [Dihydrolipoyllysine-residue acetyltransferase] S-acetyldihydrolipoyllysine  (intracellular)
   Genes: BN115_2585 or BN115_4378 or BN115_2138 or BN115_2584 or BN115_2586 or BN115_3338 or BN115_3343 or BN115_4370 or BN115_4380 or BN115_4381
   KEGG R02569

3. R03270 (MNXR59470_i), EC 1.2.4.1
   H(+) + [Dihydrolipoyllysine-residue acetyltransferase] S-acetyldihydrolipoyllysine + Thiamine diphosphate ⇌ 2-Hydroxyethyl-ThPP + Enzyme N6-(lipoyl)lysine  (intracellular)
   Genes: BN115_2586 or BN115_3343 or BN115_4380 or BN115_4381 or BN115_2138 or BN115_2584 or BN115_2585 or BN115_3338 or BN115_4370 or BN115_4378
   KEGG R03270

4. pyruvate:thiamin diphosphate acetaldehydetransferase (decarboxylating) (MNXR59103_i), EC 1.2.4.1, 2.2.1.6, 4.1.1.1
   H(+) + H(+) + pyruvate + Thiamine diphosphate ⇌ CO(2) + 2-Hydroxyethyl-ThPP  (intracellular)
   Genes: BN115_2586 or BN115_3343 or BN115_4380 or BN115_4381 or BN115_0323 or BN115_0334 or BN115_0514 or BN115_0717 or BN115_0882 or BN115_1382 or BN115_1386 or BN115_1555 or BN115_2474 or BN115_3494 or BN115_3558 or BN115_3559 or BN115_4625 or BN115_2138 or BN115_2584 or BN115_2585 or BN115_3338 or BN115_4370 or BN115_4378
   KEGG R00014

5. GTP:oxaloacetate carboxy-lyase (adding GTP;phosphoenolpyruvate-forming) (MNXR55831_i), EC 4.1.1.32
   H(+) + oxaloacetate + GTP ⇌ CO(2) + GDP(2-) + phosphoenolpyruvate  (intracellular)
   Genes: BN115_2680 or BN115_0405
   KEGG R00431

6. ITP:oxaloacetate carboxy-lyase (adding ITP; phosphoenolpyruvate-forming) (MNXR57656_i), EC 4.1.1.32, 4.1.1.49
   H(+) + CO(2) + phosphoenolpyruvate + IDP ⇌ ITP(3-) + oxaloacetate  (intracellular)
   Genes: BN115_2680 or BN115_0405
   KEGG R00726

7. (S)-malate:NAD+ oxidoreductase (MNXR3464_i), EC 1.1.1.299, 1.1.1.37, 1.1.1.38
   H(+) + NADH(2-) + oxaloacetate ⇌ NAD(+) + (S)-malate  (intracellular)
   Genes: BN115_3355
   KEGG R00342

8. (S)-malate hydro-lyase (fumarate-forming) (MNXR2338_i), EC 4.2.1.2
   H2O + fumarate(2-) ⇌ (S)-malate  (intracellular)
   Genes: BN115_0340 or BN115_0341 or BN115_3743 or BN115_3770
   KEGG R01082

9. (S)-Malate:NADP+ oxidoreductase(oxaloacetate-decarboxylating) (MNXR3471_i), EC 1.1.1.38, 1.1.1.39, 1.1.1.40, 4.1.1.3
   CO(2) + pyruvate + NADPH ⇌ NADP(+) + (S)-malate  (intracellular)
   Genes: BN115_0885 or BN115_1334 or BN115_3344
   KEGG R00216

10. acetyl-CoA:glyoxylate C-acetyltransferase (thioester-hydrolysing, carboxymethyl-forming) (MNXR3388_i), EC 2.3.3.9, 4.1.3.2
   H2O + acetyl-CoA(4-) + glyoxylate ⇌ H(+) + CoA + (S)-malate  (intracellular)
   Genes: BN115_0093
   KEGG R00472

11. (S)-malate:NAD+ oxidoreductase (decarboxylating) (MNXR3470_i), EC 1.1.1.38, 1.1.1.39, 1.1.1.40, 4.1.1.3
   NAD(+) + (S)-malate ⇌ NADH(2-) + CO(2) + pyruvate  (intracellular)
   Genes: BN115_0885 or BN115_1334 or BN115_3344
   KEGG R00214

12. phosphate:oxaloacetate carboxy-lyase (adding phosphate;phosphoenolpyruvate-forming) (MNXR4381_i), EC 4.1.1.31
   H(+) + oxaloacetate + phosphate ⇌ CO(2) + H2O + phosphoenolpyruvate  (intracellular)
   Genes: BN115_0405 or BN115_2680
   KEGG R00345

13. oxaloacetate carboxy-lyase (pyruvate-forming) (MNXR3932_i), EC 1.1.1.38, 1.1.1.40, 4.1.1.-, 4.1.1.3
   H(+) + oxaloacetate ⇌ CO(2) + pyruvate  (intracellular)
   Genes: BN115_1521 or BN115_0583
   KEGG R00217, R00219

14. pyruvate:ubiquinone oxidoreductase (MNXR35807_i), EC 1.2.5.1
   H2O + pyruvate + Ubiquinone ⇌ CO(2) + acetate + Ubiquinol  (intracellular)
   Genes: BN115_2289
   KEGG R03145

15. Acetaldehyde:NAD+ oxidoreductase (MNXR657_i), EC 1.17.1.4, 1.2.1.18, 1.2.1.19, 1.2.1.21, 1.2.1.22, 1.2.1.24, 1.2.1.28, 1.2.1.3, 1.2.1.31, 1.2.1.32, 1.2.1.36, 1.2.1.39, 1.2.1.41, 1.2.1.46, 1.2.1.47, 1.2.1.48, 1.2.1.5, 1.2.1.69, 1.2.1.8, 1.5.1.12
   H2O + acetaldehyde + NAD(+) ⇌ 2 H(+) + NADH(2-) + acetate  (intracellular)
   Genes: BN115_0289 or BN115_1517 or BN115_4320 or BN115_4622
   KEGG R00710

16. ATP:acetate phosphotransferase (MNXR390_i), EC 2.7.2.1, 2.7.2.15
   acetyl phosphate(2-) + ADP ⇌ acetate + ATP  (intracellular)
   Genes: BN115_1342
   KEGG R00315

17. ATP:acetate adenylyltransferase (MNXR56306_i), EC 6.2.1.1
   H(+) + acetate + ATP ⇌ diphosphate(3-) + acetyl AMP  (intracellular)
   Genes: BN115_0588 or BN115_1095 or BN115_3366 or BN115_3397
   KEGG R00316

18. acetyl adenylate:CoA acetyltransferase (MNXR56276_i), EC 6.2.1.1
   H(+) + AMP + acetyl-CoA(4-) ⇌ CoA + acetyl AMP  (intracellular)
   Genes: BN115_0588 or BN115_1095 or BN115_3366 or BN115_3397
   KEGG R00236

19. diphosphate:acetate phosphotransferase (MNXR8294_i), EC 2.7.2.12
   acetyl phosphate(2-) + phosphate ⇌ diphosphate(3-) + acetate  (intracellular)
   Genes: BN115_1342
   KEGG R00320

20. Acetaldehyde:NADP+ oxidoreductase (MNXR658_i), EC 1.2.1.3, 1.2.1.4, 1.2.1.5
   H2O + NADP(+) + acetaldehyde ⇌ 2 H(+) + acetate + NADPH  (intracellular)
   Genes: BN115_0289 or BN115_1517 or BN115_4320 or BN115_4622
   KEGG R00711

21. Acetyl phosphate phosphohydrolase (MNXR461_i), EC 3.6.1.7
   H2O + acetyl phosphate(2-) ⇌ H(+) + acetate + phosphate  (intracellular)
   Genes: BN115_4639
   KEGG R00317

22. Acetate:CoA ligase (ADP-forming) (MNXR9724_i), EC 6.2.1.13
   CoA + acetate + ATP ⇌ acetyl-CoA(4-) + ADP + phosphate  (intracellular)
   Genes: BN115_0588 or BN115_1095 or BN115_3366 or BN115_3397
   KEGG R00229

23. acetyl-CoA:3-methyl-2-oxobutanoate C-acetyltransferase (thioester-hydrolysing, carboxymethyl-forming) (MNXR3135_i), EC 2.3.3.13, 4.1.3.12
   H2O + acetyl-CoA(4-) + 3-methyl-2-oxobutanoate ⇌ H(+) + CoA + (2S)-2-isopropylmalate(2-)  (intracellular)
   Genes: BN115_0414 or BN115_4581
   KEGG R01213

24. acetyl-CoA:phosphate acetyltransferase (MNXR4502_i), EC 2.3.1.8
   CoA + acetyl phosphate(2-) ⇌ acetyl-CoA(4-) + phosphate  (intracellular)
   Genes: BN115_1343
   KEGG R00230

25. Acetyl-CoA:carbon-dioxide ligase (ADP-forming) (MNXR358_i), EC 6.4.1.2
   H(+) + malonyl-CoA(5-) + ADP + phosphate ⇌ acetyl-CoA(4-) + ATP + bicarbonate  (intracellular)
   Genes: BN115_1520 or BN115_1526 or BN115_1639 or BN115_2434 or BN115_3444 or BN115_4065 or BN115_4066 or BN115_4411 or BN115_4412
   KEGG R00742

26. Pyruvate:carbon-dioxide ligase (ADP-forming) (MNXR4112_i), EC 6.4.1.1
   pyruvate + ATP + bicarbonate ⇌ H(+) + oxaloacetate + ADP + phosphate  (intracellular)
   Genes: BN115_0583 or BN115_1521
   KEGG R00344

27. (S)-Lactate:oxaloacetate oxidoreductase (MNXR6946_i), EC 1.1.99.7
   pyruvate + (S)-malate ⇌ (S)-lactate + oxaloacetate  (intracellular)
   Genes: BN115_2249 or BN115_4201 or BN115_4638
   KEGG R01447

28. (S)-Lactate:NAD+ oxidoreductase (MNXR3215_i), EC 1.1.1.27
   H(+) + NADH(2-) + pyruvate ⇌ (S)-lactate + NAD(+)  (intracellular)
   Genes: BN115_4201 or BN115_2249 or BN115_4638
   KEGG R00703

29. (S)-Lactate:ferricytochrome-c 2-oxidoreductase (MNXR3190_i), EC 1.1.2.3
   2 H(+) + pyruvate + 2 ferrocytochrome c ⇌ (S)-lactate + 2 ferricytochrome c  (intracellular)
   Genes: BN115_2249 or BN115_4638 or BN115_4201
   KEGG R00196

30. enzyme N6-(dihydrolipoyl)lysine:NAD+ oxidoreductase (MNXR60456_i), EC 1.8.1.4
   H(+) + NADH(2-) + Enzyme N6-(lipoyl)lysine ⇌ dihydrolipoylprotein + NAD(+)  (intracellular)
   Genes: BN115_2138 or BN115_2584 or BN115_3338 or BN115_4370 or BN115_3339 or BN115_3340 or BN115_2585 or BN115_2586 or BN115_3343 or BN115_4378 or BN115_4380 or BN115_4381
   KEGG R07618

31. (R)-Lactate:NAD+ oxidoreductase (MNXR3212_i), EC 1.1.1.28
   H(+) + NADH(2-) + pyruvate ⇌ (R)-lactate + NAD(+)  (intracellular)
   Genes: BN115_4464
   KEGG R00704

32. (R)-Lactaldehyde:NAD+ oxidoreductase (MNXR646_i), EC 1.1.1.21, 1.1.1.78, 1.1.1.79
   H(+) + NADH(2-) + methylglyoxal ⇌ NAD(+) + (R)-lactaldehyde  (intracellular)
   Genes: BN115_0410 or BN115_3161
   KEGG R02527

33. ATP:oxaloacetate carboxy-lyase (transphosphorylating;phosphoenolpyruvate-forming) (MNXR4383_i), EC 4.1.1.49
   CO(2) + ADP + phosphoenolpyruvate ⇌ ATP + oxaloacetate  (intracellular)
   Genes: BN115_0405 or BN115_2680
   KEGG R00341

34. (S)-malate:NADP+ oxidoreductase (MNXR3468_i), EC 1.1.1.299, 1.1.1.82
   H(+) + oxaloacetate + NADPH ⇌ NADP(+) + (S)-malate  (intracellular)
   Genes: BN115_3355
   KEGG R00343

35. Acetyl-CoA:formate C-acetyltransferase (MNXR4175_i), EC 1.97.1.4, 2.3.1.54
   CoA + pyruvate ⇌ acetyl-CoA(4-) + formate  (intracellular)
   Genes: BN115_2138 or BN115_2584 or BN115_2585 or BN115_2586 or BN115_3338 or BN115_3343 or BN115_4370 or BN115_4378 or BN115_4380 or BN115_4381
   KEGG R00212

36. pyruvate:ferredoxin 2-oxidoreductase (CoA-acetylating) (MNXR56605_i), EC 1.2.7.-, 1.2.7.1
   H(+) + CO(2) + reduced ferredoxin + acetyl-CoA(4-) ⇌ CoA + oxidized ferredoxin + pyruvate  (intracellular)
   Genes: BN115_2138 or BN115_2584 or BN115_2585 or BN115_2586 or BN115_3338 or BN115_3343 or BN115_4370 or BN115_4378 or BN115_4380 or BN115_4381
   KEGG R01196

37. ATP:pyruvate 2-O-phosphotransferase (MNXR4545_i), EC 2.7.1.40
   pyruvate + ATP ⇌ H(+) + ADP + phosphoenolpyruvate  (intracellular)
   Genes: BN115_3787 or BN115_1972 or BN115_2501
   KEGG R00200

38. ATP:pyruvate,water phosphotransferase (MNXR4414_i), EC 2.7.9.2
   H2O + pyruvate + ATP ⇌ 2 H(+) + AMP + phosphoenolpyruvate + phosphate  (intracellular)
   Genes: BN115_2501 or BN115_3787
   KEGG R00199

39. NTP:pyruvate O2-phosphotransferase (MNXR15015_i), EC 2.7.1.40
   pyruvate + ribonucleoside triphosphate ⇌ ribonucleoside diphosphate + phosphoenolpyruvate  (intracellular)
   Genes: BN115_3787 or BN115_2501
   KEGG R02320

40. (R)-S-Lactoylglutathione methylglyoxal-lyase (isomerizing) (MNXR3231_i), EC 4.4.1.5
   methylglyoxal + glutathione ⇌ (R)-S-lactoylglutathionate(1-)  (intracellular)
   Genes: BN115_3783
   KEGG R02530

41. Succinate:ubiquinone oxidoreductase (MNXR35686_i), EC 1.3.5.1
   succinate(2-) + Ubiquinone ⇌ Ubiquinol + fumarate(2-)  (intracellular)
   Genes: BN115_0541 or BN115_1304 or BN115_1558 or BN115_3350 or BN115_3351 or BN115_3352 or BN115_3353
   KEGG R02164

Genes: BN115_0289, BN115_1517, BN115_4320, BN115_4622, BN115_2586, BN115_3343, BN115_4380, BN115_4381, BN115_0323, BN115_0334, BN115_0514, BN115_0717, BN115_0882, BN115_1382, BN115_1386, BN115_1555, BN115_2474, BN115_3494, BN115_3558, BN115_3559, BN115_4625, BN115_2138, BN115_2584, BN115_2585, BN115_3338, BN115_4370, BN115_4378, BN115_4201, BN115_2249, BN115_4638, BN115_3787, BN115_1972, BN115_2501, BN115_3339, BN115_3340, BN115_2680, BN115_0405, BN115_0340, BN115_0341, BN115_3743, BN115_3770, BN115_3355, BN115_0583, BN115_1521, BN115_0521, BN115_0587, BN115_0639, BN115_1697, BN115_1787, BN115_2011, BN115_2369, BN115_3270, BN115_3932, BN115_4604, BN115_0414, BN115_4581, BN115_1343, BN115_1342, BN115_3783, BN115_4464, BN115_0885, BN115_1334, BN115_3344, BN115_0093, BN115_2289, BN115_0588, BN115_1095, BN115_3366, BN115_3397, BN115_1520, BN115_1526, BN115_1639, BN115_2434, BN115_3444, BN115_4065, BN115_4066, BN115_4411, BN115_4412, BN115_0410, BN115_3161, BN115_4639, BN115_0541, BN115_1304, BN115_1558, BN115_3350, BN115_3351, BN115_3352, BN115_3353